A KEGG organism pathway
Organism: Streptococcus pneumoniae Taiwan19F-14 (serotype 19F) (Prokaryotes > Bacteria > Bacilli > Streptococcus)
Projected from a reference pathway through KEGG orthologs, so not all of it need apply to this organism.

Reactions
* Malonyl-CoA + Acyl-carrier protein => Malonyl-[acyl-carrier protein]. Malonyl-CoA + Acyl-carrier protein <=> CoA + Malonyl-[acyl-carrier protein] (R01626, EC 2.3.1.39). Catalysed by [acyl-carrier-protein] S-malonyltransferase: fabD (SPT_0457).
* Apo-[acyl-carrier protein] => Acyl-carrier protein. CoA + Apo-[acyl-carrier protein] <=> Adenosine 3',5'-bisphosphate + Acyl-carrier protein (R01625, EC 2.7.8.7). Catalysed by holo-[acyl-carrier protein] synthase: acpS (SPT_1637).

Other genes on the map
* SPT_0076: conserved domain protein [K02078]
* SPT_0455: conserved domain protein [K02078]

Name of this pathway: Mycolic acid biosynthesis - Streptococcus pneumoniae Taiwan19F-14 (serotype 19F)
KEGG pathway snt00074
Class: Metabolism > Lipid metabolism

Mycolic acids are alpha-alkyl, beta-hydroxy long-chain fatty acids, which are essential components of the cell walls of mycobacteria and related bacteria such as Nocardia and Rhodococcus. The structures of mycolic acids are composed of a meromycolic chain and an alpha-branch. Functional groups and carbon chain lengths vary depending on the genus, species and strain levels of bacteria. Corynebacteria also synthesize mycolic acids, called corynomycolic acids, which are shorter and less modified than mycobacterial mycolic acids. In mycobacteria, the biosynthetic pathway starts with de novo synthesis and elongation of fatty acids by FAS I and FAS II, respectively. FAS II products undergo further elongation, desaturation and modification to produce meromycolic acids, while carboxylation of very-long-chain acyl-CoA further elongated by FAS I yields carboxyacyl-CoA (alpha-branch). Mycolic beta-ketoester formed by condensation of the activated meromycolic chain and the carboxylated acyl chain, upon reduction, leads to the mature mycolate, TMM (trehalose monomycolate). Mycolyltransferase (Ag85) then catalyzes the transfer of a mycolate from TMM to the cell wall arabinogalactan and to other TMMs to form mAGP and TDM (trehalose dimycolate), respectively.
